A KEGG organism pathway
Organism: Deinococcus grandis (Prokaryotes > Bacteria > Deinococcota > Deinococcus) (part 2 of 8)
Derived from the reference map by orthology, which does not show that the pathway is active here.

Reaction sequence 8:
Step 5: 2-Phospho-4-(cytidine 5'-diphospho)-2-C-methyl-D-erythritol <=> 2-C-Methyl-D-erythritol 2,4-cyclodiphosphate. 2-Phospho-4-(cytidine 5'-diphospho)-2-C-methyl-D-erythritol <=> 2-C-Methyl-D-erythritol 2,4-cyclodiphosphate + CMP (R05637, EC 4.6.1.12). Catalysed by 2-C-methyl-D-erythritol 2,4-cyclodiphosphate synthase: ispF (DEGR_05650).
Step 6: 2-C-Methyl-D-erythritol 2,4-cyclodiphosphate <=> 1-Hydroxy-2-methyl-2-butenyl 4-diphosphate. 2-C-Methyl-D-erythritol 2,4-cyclodiphosphate + 2 Reduced ferredoxin <=> 1-Hydroxy-2-methyl-2-butenyl 4-diphosphate + H2O + 2 Oxidized ferredoxin (R08689, EC 1.17.7.1). Catalysed by (E)-4-hydroxy-3-methylbut-2-enyl-diphosphate synthase: ispG (DEGR_14750). Alternatively: 1-Hydroxy-2-methyl-2-butenyl 4-diphosphate + H2O + Oxidized flavodoxin <=> 2-C-Methyl-D-erythritol 2,4-cyclodiphosphate + Reduced flavodoxin (R10859, EC 1.17.7.3). Catalysed by (E)-4-hydroxy-3-methylbut-2-enyl-diphosphate synthase: ispG.
Step 7: 1-Hydroxy-2-methyl-2-butenyl 4-diphosphate <=> Isopentenyl diphosphate. 1-Hydroxy-2-methyl-2-butenyl 4-diphosphate + 2 Reduced ferredoxin + 2 H+ <=> Isopentenyl diphosphate + 2 Oxidized ferredoxin + H2O (R05884, EC 1.17.7.4). Catalysed by 4-hydroxy-3-methylbut-2-en-1-yl diphosphate reductase: ispH (DEGR_13370).
Step 8: Isopentenyl diphosphate <=> Dimethylallyl diphosphate (R01123, EC 5.3.3.2). Catalysed by isopentenyl-diphosphate Delta-isomerase: fni (DEGR_21200).

Reaction sequence 9:
Step 1: ADP <=> dADP. dADP + Thioredoxin disulfide + H2O <=> Thioredoxin + ADP (R02017, EC 1.17.4.1). Catalysed by ribonucleoside-diphosphate reductase alpha chain: DEGR_04010, DEGR_12700; ribonucleoside-diphosphate reductase beta chain: nrdF (DEGR_12690).
Step 2: dADP <=> dATP. ATP + dADP <=> ADP + dATP (R01137, EC 2.7.4.6). Catalysed by nucleoside-diphosphate kinase: ndk (DEGR_24990).
Step 3: New starting compound: GDP <=> dGDP. dGDP + Thioredoxin disulfide + H2O <=> GDP + Thioredoxin (R02019, EC 1.17.4.1). Catalysed by ribonucleoside-diphosphate reductase alpha chain: DEGR_04010, DEGR_12700; ribonucleoside-diphosphate reductase beta chain: nrdF.
Step 4: dGDP <=> dGTP. ATP + dGDP <=> ADP + dGTP (R01857, EC 2.7.4.6). Catalysed by nucleoside-diphosphate kinase: ndk.
Step 5: New starting compound: CDP <=> dCDP. dCDP + Thioredoxin disulfide + H2O <=> Thioredoxin + CDP (R02024, EC 1.17.4.1). Catalysed by ribonucleoside-diphosphate reductase alpha chain: DEGR_04010, DEGR_12700; ribonucleoside-diphosphate reductase beta chain: nrdF.
Step 6: dCDP <=> dCTP. ATP + dCDP <=> ADP + dCTP (R02326, EC 2.7.4.6). Catalysed by nucleoside-diphosphate kinase: ndk.
Step 7: New starting compound: UDP <=> dUDP. dUDP + Thioredoxin disulfide + H2O <=> Thioredoxin + UDP (R02018, EC 1.17.4.1). Catalysed by ribonucleoside-diphosphate reductase alpha chain: DEGR_04010, DEGR_12700; ribonucleoside-diphosphate reductase beta chain: nrdF.
Step 8: dUDP <=> dUTP. ATP + dUDP <=> ADP + dUTP (R02331, EC 2.7.4.6). Catalysed by nucleoside-diphosphate kinase: ndk.

Reaction sequence 10:
Step 1: Oxaloacetate <=> Phosphoenolpyruvate. ATP + Oxaloacetate <=> ADP + Phosphoenolpyruvate + CO2 (R00341, EC 4.1.1.49). Catalysed by phosphoenolpyruvate carboxykinase (ATP): pckA (DEGR_14890).
Step 2: Phosphoenolpyruvate <=> 2-Phospho-D-glycerate. Reaction R00658 (eno), as in step 9 of reaction sequence 5.
Step 3: 2-Phospho-D-glycerate <=> 3-Phospho-D-glycerate. Reaction R01518 (DEGR_08830, DEGR_14530, gpmA, apgM), as in step 8 of reaction sequence 5.
Step 4: 3-Phospho-D-glycerate <=> 3-Phospho-D-glyceroyl phosphate. Reaction R01512 (pgk), as in step 7 of reaction sequence 5.
Step 5: 3-Phospho-D-glyceroyl phosphate <=> D-Glyceraldehyde 3-phosphate. Reaction R01061 (DEGR_15630), as in step 6 of reaction sequence 5.
Step 6: D-Glyceraldehyde 3-phosphate <=> Glycerone phosphate. Reaction R01015 (tpiA), as in step 5 of reaction sequence 5.
Step 7: Glycerone phosphate + D-Glyceraldehyde 3-phosphate <=> D-Fructose 1,6-bisphosphate. Reaction R01068 (DEGR_03540), as in step 4 of reaction sequence 5.
Step 8: D-Fructose 1,6-bisphosphate <=> D-Fructose 6-phosphate. D-Fructose 1,6-bisphosphate + H2O <=> D-Fructose 6-phosphate + Orthophosphate (R00762, EC 3.1.3.11). Catalysed by fructose-1,6-bisphosphatase II: DEGR_05760.

Reaction sequence 11:
Step 1: GTP <=> Formamidopyrimidine nucleoside triphosphate. GTP + H2O <=> Formamidopyrimidine nucleoside triphosphate (R00428, EC 3.5.4.16). Catalysed by GTP cyclohydrolase IA: folE (DEGR_07260).
Step 2: Formamidopyrimidine nucleoside triphosphate <=> 2,5-Diaminopyrimidine nucleoside triphosphate. Formamidopyrimidine nucleoside triphosphate + H2O <=> 2,5-Diaminopyrimidine nucleoside triphosphate + Formate (R05046, EC 3.5.4.16). Catalysed by GTP cyclohydrolase IA: folE.
Step 3: 2,5-Diaminopyrimidine nucleoside triphosphate <=> 2,5-Diamino-6-(5'-triphosphoryl-3',4'-trihydroxy-2'-oxopentyl)-amino-4-oxopyrimidine (R05048, EC 3.5.4.16). Catalysed by GTP cyclohydrolase IA: folE.
Step 4: 2,5-Diamino-6-(5'-triphosphoryl-3',4'-trihydroxy-2'-oxopentyl)-amino-4-oxopyrimidine <=> 7,8-Dihydroneopterin 3'-triphosphate. 7,8-Dihydroneopterin 3'-triphosphate + H2O <=> 2,5-Diamino-6-(5'-triphosphoryl-3',4'-trihydroxy-2'-oxopentyl)-amino-4-oxopyrimidine (R04639, EC 3.5.4.16). Catalysed by GTP cyclohydrolase IA: folE.
Step 5: 7,8-Dihydroneopterin 3'-triphosphate <=> 6-Carboxy-5,6,7,8-tetrahydropterin. 7,8-Dihydroneopterin 3'-triphosphate + H2O <=> 6-Carboxy-5,6,7,8-tetrahydropterin + Acetaldehyde + Triphosphate (R09959, EC 4.1.2.50). Catalysed by 6-pyruvoyltetrahydropterin/6-carboxytetrahydropterin synthase: queD (DEGR_31290).
Step 6: 6-Carboxy-5,6,7,8-tetrahydropterin <=> 7-Carboxy-7-carbaguanine. 6-Carboxy-5,6,7,8-tetrahydropterin <=> 7-Carboxy-7-carbaguanine + Ammonia (R10002, EC 4.3.99.3). Catalysed by 7-carboxy-7-deazaguanine synthase: queE (DEGR_31300).
Step 7: 7-Carboxy-7-carbaguanine <=> 7-Cyano-7-carbaguanine. 2 ATP + Ammonia + 7-Carboxy-7-carbaguanine <=> 2 AMP + 2 Diphosphate + 7-Cyano-7-carbaguanine (R09978, EC 6.3.4.20). Catalysed by 7-cyano-7-deazaguanine synthase: queC (DEGR_31310).
Step 8: 7-Cyano-7-carbaguanine <=> 7-Aminomethyl-7-carbaguanine. 7-Aminomethyl-7-carbaguanine + 2 NADP+ <=> 7-Cyano-7-carbaguanine + 2 NADPH + 2 H+ (R07605, EC 1.7.1.13). Catalysed by 7-cyano-7-deazaguanine reductase: DEGR_31280.

Reaction sequence 12:
Step 1: D-Fructose 6-phosphate <=> D-Glucosamine 6-phosphate. L-Glutamine + D-Fructose 6-phosphate <=> L-Glutamate + D-Glucosamine 6-phosphate (R00768, EC 2.6.1.16). Catalysed by glutamine---fructose-6-phosphate transaminase (isomerizing): glmS (DEGR_02780), DEGR_34520.
Step 2: D-Glucosamine 6-phosphate <=> alpha-D-Glucosamine 1-phosphate. alpha-D-Glucosamine 1-phosphate <=> D-Glucosamine 6-phosphate (R02060, EC 5.4.2.10). Catalysed by phosphoglucosamine mutase: glmM (DEGR_12520).
Step 3: alpha-D-Glucosamine 1-phosphate <=> N-Acetyl-alpha-D-glucosamine 1-phosphate. Acetyl-CoA + alpha-D-Glucosamine 1-phosphate <=> CoA + N-Acetyl-alpha-D-glucosamine 1-phosphate (R05332, EC 2.3.1.157). Catalysed by bifunctional UDP-N-acetylglucosamine pyrophosphorylase / glucosamine-1-phosphate N-acetyltransferase: glmU (DEGR_06340).
Step 4: N-Acetyl-alpha-D-glucosamine 1-phosphate <=> UDP-N-acetyl-alpha-D-glucosamine. UTP + N-Acetyl-alpha-D-glucosamine 1-phosphate <=> Diphosphate + UDP-N-acetyl-alpha-D-glucosamine (R00416, EC 2.7.7.23). Catalysed by bifunctional UDP-N-acetylglucosamine pyrophosphorylase / glucosamine-1-phosphate N-acetyltransferase: glmU.
Step 5: UDP-N-acetyl-alpha-D-glucosamine <=> UDP-N-acetyl-3-(1-carboxyvinyl)-D-glucosamine. Phosphoenolpyruvate + UDP-N-acetyl-alpha-D-glucosamine <=> UDP-N-acetyl-3-(1-carboxyvinyl)-D-glucosamine + Orthophosphate (R00660, EC 2.5.1.7). Catalysed by UDP-N-acetylglucosamine 1-carboxyvinyltransferase: murA (DEGR_27130).
Step 6: UDP-N-acetyl-3-(1-carboxyvinyl)-D-glucosamine <=> UDP-N-acetylmuramate. UDP-N-acetylmuramate + NAD+ <=> UDP-N-acetyl-3-(1-carboxyvinyl)-D-glucosamine + NADH + H+ (R03191, EC 1.3.1.98). Catalysed by UDP-N-acetylmuramate dehydrogenase: murB (DEGR_18860). Alternatively: UDP-N-acetylmuramate + NADP+ <=> UDP-N-acetyl-3-(1-carboxyvinyl)-D-glucosamine + NADPH + H+ (R03192, EC 1.3.1.98). Catalysed by UDP-N-acetylmuramate dehydrogenase: murB.

Reaction sequence 13:
Step 1: Chorismate <=> Anthranilate. Chorismate + Ammonia <=> Anthranilate + Pyruvate + H2O (R00985, EC 4.1.3.27). Catalysed by anthranilate synthase component I: DEGR_23750; anthranilate synthase component II: DEGR_23730. Alternatively: Chorismate + L-Glutamine <=> Anthranilate + Pyruvate + L-Glutamate (R00986, EC 4.1.3.27). Catalysed by anthranilate synthase component I: DEGR_23750; anthranilate synthase component II: DEGR_23730.
Step 2: Anthranilate <=> N-(5-Phospho-D-ribosyl)anthranilate. N-(5-Phospho-D-ribosyl)anthranilate + Diphosphate <=> Anthranilate + 5-Phospho-alpha-D-ribose 1-diphosphate (R01073, EC 2.4.2.18). Catalysed by anthranilate phosphoribosyltransferase: trpD (DEGR_23720).
Step 3: N-(5-Phospho-D-ribosyl)anthranilate <=> 1-(2-Carboxyphenylamino)-1-deoxy-D-ribulose 5-phosphate (R03509, EC 5.3.1.24). Catalysed by phosphoribosylanthranilate isomerase: trpF (DEGR_31620); phosphoribosyl isomerase A: hisA.
Step 4: 1-(2-Carboxyphenylamino)-1-deoxy-D-ribulose 5-phosphate <=> Indoleglycerol phosphate. 1-(2-Carboxyphenylamino)-1-deoxy-D-ribulose 5-phosphate <=> Indoleglycerol phosphate + CO2 + H2O (R03508, EC 4.1.1.48). Catalysed by indole-3-glycerol phosphate synthase: trpC (DEGR_18500).
Step 5: Indoleglycerol phosphate <=> L-Tryptophan. L-Serine + Indoleglycerol phosphate <=> L-Tryptophan + D-Glyceraldehyde 3-phosphate + H2O (R02722, EC 4.2.1.20). Catalysed by tryptophan synthase alpha chain: trpA (DEGR_16050); tryptophan synthase beta chain: trpB (DEGR_16060).

Reaction sequence 14:
Step 1: Uracil <=> 5,6-Dihydrouracil. 5,6-Dihydrouracil + NAD+ <=> Uracil + NADH + H+ (R00977, EC 1.3.1.1). Catalysed by dihydropyrimidine dehydrogenase (NAD+) subunit PreT: DEGR_35480; dihydropyrimidine dehydrogenase (NAD+) subunit PreA: DEGR_35490.
Step 2: 5,6-Dihydrouracil <=> 3-Ureidopropionate. 5,6-Dihydrouracil + H2O <=> 3-Ureidopropionate (R02269, EC 3.5.2.2). Catalysed by dihydropyrimidinase: dht (DEGR_35500).
Step 3: 3-Ureidopropionate <=> beta-Alanine. 3-Ureidopropionate + H2O <=> beta-Alanine + CO2 + Ammonia (R00905, EC 3.5.1.6). Catalysed by beta-ureidopropionase / N-carbamoyl-L-amino-acid hydrolase: amaB (DEGR_32110).
Step 4: New starting compound: Thymine <=> (R)-5,6-Dihydrothymine. (R)-5,6-Dihydrothymine + NAD+ <=> Thymine + NADH + H+ (R11026, EC 1.3.1.1). Catalysed by dihydropyrimidine dehydrogenase (NAD+) subunit PreT: DEGR_35480; dihydropyrimidine dehydrogenase (NAD+) subunit PreA: DEGR_35490.
Step 5: (R)-5,6-Dihydrothymine <=> (R)-3-Ureidoisobutyrate. (R)-5,6-Dihydrothymine + H2O <=> (R)-3-Ureidoisobutyrate (R03055, EC 3.5.2.2). Catalysed by dihydropyrimidinase: dht.
Step 6: (R)-3-Ureidoisobutyrate <=> (R)-3-Amino-2-methylpropanoate. (R)-3-Ureidoisobutyrate + H2O <=> (R)-3-Amino-2-methylpropanoate + CO2 + Ammonia (R04666, EC 3.5.1.6). Catalysed by beta-ureidopropionase / N-carbamoyl-L-amino-acid hydrolase: amaB.

Reaction sequence 15:
Step 1: Acetyl-CoA + Oxaloacetate <=> Citrate. Reaction R00351 (cisZ, gltA, DEGR_00790), as in step 1 of reaction sequence 2.
Step 2: Citrate <=> cis-Aconitate. Reaction R01325 (acn), as in step 2 of reaction sequence 2.
Step 3: cis-Aconitate <=> Isocitrate. Reaction R01900 (acn), as in step 2 of reaction sequence 2.
Step 4: Isocitrate <=> Glyoxylate. Isocitrate <=> Succinate + Glyoxylate (R00479, EC 4.1.3.1). Catalysed by isocitrate/methylisocitrate lyase: DEGR_13490.
Step 5: Acetyl-CoA + Glyoxylate <=> (S)-Malate. (S)-Malate + CoA <=> Acetyl-CoA + H2O + Glyoxylate (R00472, EC 2.3.3.9). Catalysed by malate synthase: DEGR_33780, DEGR_33800.
Step 6: (S)-Malate <=> Oxaloacetate. Reaction R00342 (mdh), as in step 10 of reaction sequence 2.

Reaction sequence 16:
Step 1: L-Aspartate <=> 4-Phospho-L-aspartate. ATP + L-Aspartate <=> ADP + 4-Phospho-L-aspartate (R00480, EC 2.7.2.4). Catalysed by aspartate kinase: DEGR_15700.
Step 2: 4-Phospho-L-aspartate <=> L-Aspartate 4-semialdehyde. L-Aspartate 4-semialdehyde + Orthophosphate + NADP+ <=> 4-Phospho-L-aspartate + NADPH + H+ (R02291, EC 1.2.1.11). Catalysed by aspartate-semialdehyde dehydrogenase: asd (DEGR_06930).
Step 3: L-Aspartate 4-semialdehyde <=> L-Homoserine. L-Homoserine + NAD+ <=> L-Aspartate 4-semialdehyde + NADH + H+ (R01773, EC 1.1.1.3). Catalysed by homoserine dehydrogenase: DEGR_08340. Alternatively: L-Homoserine + NADP+ <=> L-Aspartate 4-semialdehyde + NADPH + H+ (R01775, EC 1.1.1.3). Catalysed by homoserine dehydrogenase: DEGR_08340.
Step 4: L-Homoserine <=> O-Phospho-L-homoserine. ATP + L-Homoserine <=> ADP + O-Phospho-L-homoserine (R01771, EC 2.7.1.39). Catalysed by homoserine kinase: thrB (DEGR_00730); homoserine kinase type II: DEGR_20840.
Step 5: O-Phospho-L-homoserine <=> L-Threonine. O-Phospho-L-homoserine + H2O <=> L-Threonine + Orthophosphate (R01466, EC 4.2.3.1). Catalysed by threonine synthase: DEGR_00530.

Reaction sequence 17 (genes listed for only part of it):
Step 1: Geranylgeranyl diphosphate <=> Prephytoene diphosphate. 2 Geranylgeranyl diphosphate <=> Diphosphate + Prephytoene diphosphate (R02065, EC 2.5.1.32). Catalysed by 15-cis-phytoene synthase: DEGR_11920.
Step 2: Prephytoene diphosphate <=> 15-cis-Phytoene. Prephytoene diphosphate <=> Diphosphate + 15-cis-Phytoene (R04218, EC 2.5.1.32). Catalysed by 15-cis-phytoene synthase: DEGR_11920.
Step 3: 15-cis-Phytoene <=> 15,9'-dicis-Phytofluene. Reaction R09653. No gene is listed for this step.
Step 4: 15,9'-dicis-Phytofluene <=> 9,15,9'-tricis-zeta-Carotene. Reaction R09654. No gene is listed for this step.
Step 5: 9,15,9'-tricis-zeta-Carotene <=> 9,9'-dicis-zeta-Carotene. Reaction R09655. No gene is listed for this step.
Step 6: 9,9'-dicis-zeta-Carotene <=> 7,9,9'-tricis-Neurosporene. Reaction R09656. No gene is listed for this step.
Step 7: 7,9,9'-tricis-Neurosporene <=> 7,9,7',9'-tetracis-Lycopene. Reaction R09658. No gene is listed for this step.
Step 8: 7,9,7',9'-tetracis-Lycopene <=> Lycopene. Reaction R07512. No gene is listed for this step.
Step 9: From the product of step 2: 15-cis-Phytoene <=> all-trans-Phytofluene. 15-cis-Phytoene + Acceptor <=> all-trans-Phytofluene + Reduced acceptor (R09692, EC 1.3.99.28, 1.3.99.29, 1.3.99.31). Catalysed by phytoene desaturase: DEGR_11910.
Step 10: all-trans-Phytofluene <=> all-trans-zeta-Carotene. all-trans-Phytofluene + Acceptor <=> all-trans-zeta-Carotene + Reduced acceptor (R04787, EC 1.3.99.28, 1.3.99.29, 1.3.99.31). Catalysed by phytoene desaturase: DEGR_11910.
Step 11: all-trans-zeta-Carotene <=> all-trans-Neurosporene. all-trans-zeta-Carotene + Reduced acceptor + Oxygen <=> all-trans-Neurosporene + 2 H2O + Acceptor (R04798, EC 1.3.99.26, 1.3.99.28, 1.3.99.31). Catalysed by phytoene desaturase: DEGR_11910.
Step 12: all-trans-Neurosporene <=> Lycopene. all-trans-Neurosporene + Reduced acceptor + Oxygen <=> Lycopene + Acceptor + 2 H2O (R04800, EC 1.3.99.26, 1.3.99.31). Catalysed by phytoene desaturase: DEGR_11910.

Reaction sequence 18:
Step 1: D-Glucose 1-phosphate <=> ADP-glucose. ATP + D-Glucose 1-phosphate <=> Diphosphate + ADP-glucose (R00948, EC 2.7.7.27). Catalysed by glucose-1-phosphate adenylyltransferase: DEGR_07910, glgC (DEGR_16900).
Step 2: ADP-glucose <=> Amylose. ADP-glucose + Amylose <=> ADP + Amylose (R02421, EC 2.4.1.21). Catalysed by starch synthase: glgA (DEGR_22070).
Step 3: Amylose <=> Starch (R02110, EC 2.4.1.18). Catalysed by 1,4-alpha-glucan branching enzyme: glgB (DEGR_21500).
Step 4: Starch <=> Maltodextrin. Starch + n H2O <=> (n+1) Maltodextrin (R11261, EC 3.2.1.68). Catalysed by isoamylase: DEGR_04990.
Step 5: Maltodextrin <=> 1-alpha-D-[(1->4)-alpha-D-Glucosyl](n-1)-alpha-D-glucopyranoside (R01824, EC 5.4.99.15). Catalysed by (1->4)-alpha-D-glucan 1-alpha-D-glucosylmutase: DEGR_23840.
Step 6: 1-alpha-D-[(1->4)-alpha-D-Glucosyl](n-1)-alpha-D-glucopyranoside <=> alpha,alpha-Trehalose. 1-alpha-D-[(1->4)-alpha-D-Glucosyl](n-1)-alpha-D-glucopyranoside + H2O <=> alpha,alpha-Trehalose + Maltodextrin (R11256, EC 3.2.1.141). Catalysed by maltooligosyltrehalose trehalohydrolase: treZ (DEGR_23830).

Reaction sequence 19 (genes listed for only part of it):
Step 1: AMP <=> IMP. Reaction R00181. No gene is listed for this step.
Step 2: IMP <=> Inosine. IMP + H2O <=> Inosine + Orthophosphate (R01126, EC 3.1.3.5). Catalysed by 5'-nucleotidase: DEGR_22530, DEGR_23560; 5'/3'-nucleotidase: surE (DEGR_00360); 5'-nucleotidase / UDP-sugar diphosphatase: DEGR_38030.
Step 3: From the substrate of step 1: AMP <=> Adenosine. AMP + H2O <=> Adenosine + Orthophosphate (R00183, EC 3.1.3.5). Catalysed by 5'-nucleotidase: DEGR_22530, DEGR_23560; 5'/3'-nucleotidase: surE; 5'-nucleotidase / UDP-sugar diphosphatase: DEGR_38030.
Step 4: Adenosine <=> Inosine. Adenosine + H2O <=> Inosine + Ammonia (R01560, EC 3.5.4.4). Catalysed by purine-nucleoside/S-methyl-5'-thioadenosine phosphorylase / adenosine deaminase: DEGR_02000.
Step 5: Inosine <=> Hypoxanthine. Inosine + Orthophosphate <=> Hypoxanthine + alpha-D-Ribose 1-phosphate (R01863, EC 2.4.2.1). Catalysed by purine-nucleoside phosphorylase: DEGR_12120, DEGR_21090; purine-nucleoside/S-methyl-5'-thioadenosine phosphorylase / adenosine deaminase: DEGR_02000.
Step 6: Hypoxanthine <=> Xanthine. Hypoxanthine + NAD+ + H2O <=> Xanthine + NADH + H+ (R01768, EC 1.17.1.4). Catalysed by xanthine dehydrogenase YagR molybdenum-binding subunit: DEGR_34460, DEGR_36860; xanthine dehydrogenase YagS FAD-binding subunit: yagS (DEGR_34450), DEGR_36870; xanthine dehydrogenase small subunit: DEGR_34370; xanthine dehydrogenase large subunit: DEGR_34360; xanthine dehydrogenase YagT iron-sulfur-binding subunit: DEGR_34440, DEGR_36880.
Step 7: Xanthine <=> Urate. Xanthine + NAD+ + H2O <=> Urate + NADH + H+ (R02103, EC 1.17.1.4). Catalysed by xanthine dehydrogenase YagR molybdenum-binding subunit: DEGR_34460, DEGR_36860; xanthine dehydrogenase YagS FAD-binding subunit: yagS, DEGR_36870; xanthine dehydrogenase small subunit: DEGR_34370; xanthine dehydrogenase large subunit: DEGR_34360; xanthine dehydrogenase YagT iron-sulfur-binding subunit: DEGR_34440, DEGR_36880.

Reaction sequence 20:
Step 1: Chorismate <=> 3-[(1-Carboxyvinyl)oxy]benzoate. Chorismate <=> 3-[(1-Carboxyvinyl)oxy]benzoate + H2O (R10666, EC 4.2.1.151). Catalysed by chorismate dehydratase: mqnA (DEGR_29800).
Step 2: 3-[(1-Carboxyvinyl)oxy]benzoate <=> 6-Amino-6-deoxyfutalosine. S-Adenosyl-L-methionine + 3-[(1-Carboxyvinyl)oxy]benzoate + H2O <=> 6-Amino-6-deoxyfutalosine + L-Methionine + HCO3- (R10667, EC 2.5.1.120). Catalysed by aminodeoxyfutalosine synthase: mqnE (DEGR_29780).
Step 3: 6-Amino-6-deoxyfutalosine <=> Futalosine. 6-Amino-6-deoxyfutalosine + H2O <=> Futalosine + Ammonia (R10695, EC 3.5.4.40). Catalysed by aminodeoxyfutalosine deaminase: DEGR_18040.
Step 4: Futalosine <=> Dehypoxanthine futalosine. Futalosine + H2O <=> Dehypoxanthine futalosine + Hypoxanthine (R08587, EC 3.2.2.26). Catalysed by futalosine hydrolase: mqnB (DEGR_07670).
Step 5: Dehypoxanthine futalosine <=> Cyclic dehypoxanthine futalosine. Dehypoxanthine futalosine + S-Adenosyl-L-methionine <=> Cyclic dehypoxanthine futalosine + 5'-Deoxyadenosine + L-Methionine (R08588, EC 1.21.98.1). Catalysed by cyclic dehypoxanthinyl futalosine synthase: mqnC (DEGR_19760).
Step 6: Cyclic dehypoxanthine futalosine <=> 1,4-Dihydroxy-6-naphthoate. Cyclic dehypoxanthine futalosine <=> 1,4-Dihydroxy-6-naphthoate + Glycerone (R08589, EC 4.1.99.29). Catalysed by 5,8-dihydroxy-2-naphthoate synthase: mqnD (DEGR_22740).

Reaction sequence 21:
Step 1: L-2-Aminoadipate <=> LysW-gamma-L-alpha-aminoadipate. L-2-Aminoadipate + alpha-Aminoadipate carrier protein LysW + ATP <=> LysW-gamma-L-alpha-aminoadipate + ADP + Orthophosphate (R09775, EC 6.3.2.43). Catalysed by [lysine-biosynthesis-protein LysW]---L-2-aminoadipate ligase: DEGR_14210.
Step 2: LysW-gamma-L-alpha-aminoadipate <=> LysW-gamma-L-alpha-aminoadipyl 6-phosphate. LysW-gamma-L-alpha-aminoadipate + ATP <=> LysW-gamma-L-alpha-aminoadipyl 6-phosphate + ADP (R09776, EC 2.7.2.17). Catalysed by [amino group carrier protein]-L-2-aminoadipate/L-glutamate 6-kinase: DEGR_13390.
Step 3: LysW-gamma-L-alpha-aminoadipyl 6-phosphate <=> LysW-gamma-L-alpha-aminoadipate 6-semialdehyde. LysW-gamma-L-alpha-aminoadipyl 6-phosphate + NADPH + H+ <=> LysW-gamma-L-alpha-aminoadipate 6-semialdehyde + NADP+ + Orthophosphate (R09777, EC 1.2.1.103). Catalysed by [amino group carrier protein]-6-phospho-L-2-aminoadipate/5-phospho-L-glutamate reductase: argC1 (DEGR_14640).
Step 4: LysW-gamma-L-alpha-aminoadipate 6-semialdehyde <=> LysW-gamma-L-lysine. LysW-gamma-L-alpha-aminoadipate 6-semialdehyde + L-Glutamate <=> LysW-gamma-L-lysine + 2-Oxoglutarate (R09778, EC 2.6.1.118). Catalysed by [amino-group carrier protein]-gamma-(L-lysyl/L-ornithyl)-L-glutamate aminotransferase: argD_1 (DEGR_15170).
Step 5: LysW-gamma-L-lysine <=> L-Lysine. LysW-gamma-L-lysine + H2O <=> L-Lysine + alpha-Aminoadipate carrier protein LysW (R09779, EC 3.5.1.130). Catalysed by [amino group carrier protein]-lysine/ornithine hydrolase: lysK (DEGR_27060).

Reaction sequence 22:
Step 1: IMP <=> Xanthosine 5'-phosphate. IMP + NAD+ + H2O <=> Xanthosine 5'-phosphate + NADH + H+ (R01130, EC 1.1.1.205). Catalysed by IMP dehydrogenase: guaB (DEGR_22420).
Step 2: Xanthosine 5'-phosphate <=> GMP. ATP + Xanthosine 5'-phosphate + Ammonia <=> AMP + Diphosphate + GMP (R01230, EC 6.3.5.2). Catalysed by GMP synthase (glutamine-hydrolysing): guaA (DEGR_08460). Alternatively: ATP + Xanthosine 5'-phosphate + L-Glutamine + H2O <=> AMP + Diphosphate + GMP + L-Glutamate (R01231, EC 6.3.5.2). Catalysed by GMP synthase (glutamine-hydrolysing): guaA.
Step 3: GMP <=> GDP. ATP + GMP <=> ADP + GDP (R00332, EC 2.7.4.8). Catalysed by guanylate kinase: gmk (DEGR_30270).
Step 4: GDP <=> GTP. ATP + GDP <=> ADP + GTP (R00330, EC 2.7.4.6). Catalysed by nucleoside-diphosphate kinase: ndk.

Reaction sequence 23:
Step 1: UMP <=> UDP. ATP + UMP <=> ADP + UDP (R00158, EC 2.7.4.22). Catalysed by uridylate kinase: pyrH (DEGR_18240).
Step 2: UDP <=> UTP. ATP + UDP <=> ADP + UTP (R00156, EC 2.7.4.6). Catalysed by nucleoside-diphosphate kinase: ndk.
Step 3: UTP <=> CTP. ATP + UTP + Ammonia <=> ADP + Orthophosphate + CTP (R00571, EC 6.3.4.2). Catalysed by CTP synthase: pyrG (DEGR_09390). Alternatively: ATP + UTP + L-Glutamine + H2O <=> ADP + Orthophosphate + CTP + L-Glutamate (R00573, EC 6.3.4.2). Catalysed by CTP synthase: pyrG.
Step 4: CTP <=> CDP. ATP + CDP <=> ADP + CTP (R00570, EC 2.7.4.6). Catalysed by nucleoside-diphosphate kinase: ndk.

Reaction sequence 24:
Step 1: 2-Oxoglutarate + Acetyl-CoA <=> (R)-2-Hydroxybutane-1,2,4-tricarboxylate. Acetyl-CoA + H2O + 2-Oxoglutarate <=> (R)-2-Hydroxybutane-1,2,4-tricarboxylate + CoA (R00271, EC 2.3.3.14). Catalysed by homocitrate synthase: DEGR_18060.
Step 2: (R)-2-Hydroxybutane-1,2,4-tricarboxylate <=> (Z)-But-1-ene-1,2,4-tricarboxylate. (R)-2-Hydroxybutane-1,2,4-tricarboxylate <=> (Z)-But-1-ene-1,2,4-tricarboxylate + H2O (R03444, EC 4.2.1.114). Catalysed by methanogen homoaconitase large subunit: leuC1 (DEGR_14160); methanogen homoaconitase small subunit: leuD1 (DEGR_14180).
Step 3: (Z)-But-1-ene-1,2,4-tricarboxylate <=> Homoisocitrate. Homoisocitrate <=> (Z)-But-1-ene-1,2,4-tricarboxylate + H2O (R04371, EC 4.2.1.114). Catalysed by methanogen homoaconitase large subunit: leuC1; methanogen homoaconitase small subunit: leuD1.
* Alternative to steps 2-3: (R)-2-Hydroxybutane-1,2,4-tricarboxylate <=> Homoisocitrate (R09720, EC 4.2.1.114). Catalysed by methanogen homoaconitase large subunit: leuC1; methanogen homoaconitase small subunit: leuD1.
Step 4: Homoisocitrate <=> 2-Oxoadipate. Homoisocitrate + NAD+ <=> 2-Oxoadipate + CO2 + NADH + H+ (R01934, EC 1.1.1.87). Catalysed by homoisocitrate dehydrogenase: DEGR_21420.

Reaction sequence 25:
Step 1: D-Fructose 6-phosphate + D-Glyceraldehyde 3-phosphate <=> D-Erythrose 4-phosphate + D-Xylulose 5-phosphate (R01067, EC 2.2.1.1). Catalysed by transketolase: DEGR_31320.
Step 2: D-Erythrose 4-phosphate + D-Fructose 6-phosphate <=> Sedoheptulose 7-phosphate + D-Glyceraldehyde 3-phosphate. Sedoheptulose 7-phosphate + D-Glyceraldehyde 3-phosphate <=> D-Erythrose 4-phosphate + D-Fructose 6-phosphate (R08575, EC 2.2.1.2). Catalysed by transaldolase: tal (DEGR_32390).
Step 3: Sedoheptulose 7-phosphate + D-Glyceraldehyde 3-phosphate <=> D-Ribose 5-phosphate + D-Xylulose 5-phosphate (R01641, EC 2.2.1.1). Catalysed by transketolase: DEGR_31320.
Step 4: D-Xylulose 5-phosphate <=> D-Ribulose 5-phosphate. D-Ribulose 5-phosphate <=> D-Xylulose 5-phosphate (R01529, EC 5.1.3.1). Catalysed by ribulose-phosphate 3-epimerase: DEGR_09570.
Step 5: D-Ribulose 5-phosphate <=> D-Ribose 5-phosphate. D-Ribose 5-phosphate <=> D-Ribulose 5-phosphate (R01056, EC 5.3.1.6). Catalysed by ribose 5-phosphate isomerase A: rpiA (DEGR_17660).

Reaction sequence 26:
Step 1: Pantothenate <=> D-4'-Phosphopantothenate. ATP + Pantothenate <=> ADP + D-4'-Phosphopantothenate (R03018, EC 2.7.1.33). Catalysed by type III pantothenate kinase: coaX (DEGR_26070).
Step 2: D-4'-Phosphopantothenate <=> (R)-4'-Phosphopantothenoyl-L-cysteine. CTP + D-4'-Phosphopantothenate + L-Cysteine <=> CMP + Diphosphate + (R)-4'-Phosphopantothenoyl-L-cysteine (R04231, EC 6.3.2.5). Catalysed by phosphopantothenoylcysteine decarboxylase / phosphopantothenate---cysteine ligase: DEGR_30860.
Step 3: (R)-4'-Phosphopantothenoyl-L-cysteine <=> Pantetheine 4'-phosphate. (R)-4'-Phosphopantothenoyl-L-cysteine <=> Pantetheine 4'-phosphate + CO2 (R03269, EC 4.1.1.36). Catalysed by phosphopantothenoylcysteine decarboxylase / phosphopantothenate---cysteine ligase: DEGR_30860.
Step 4: Pantetheine 4'-phosphate <=> Dephospho-CoA. ATP + Pantetheine 4'-phosphate <=> Diphosphate + Dephospho-CoA (R03035, EC 2.7.7.3). Catalysed by pantetheine-phosphate adenylyltransferase: coaD (DEGR_30810).
Step 5: Dephospho-CoA <=> CoA. ATP + Dephospho-CoA <=> ADP + CoA (R00130, EC 2.7.1.24). Catalysed by dephospho-CoA kinase: coaE (DEGR_09400).

Reaction sequence 27:
Step 1: GTP <=> (8S)-3',8-Cyclo-7,8-dihydroguanosine 5'-triphosphate. GTP + S-Adenosyl-L-methionine + Reduced acceptor <=> (8S)-3',8-Cyclo-7,8-dihydroguanosine 5'-triphosphate + 5'-Deoxyadenosine + L-Methionine + Acceptor (R09394, EC 4.1.99.22). Catalysed by GTP 3',8-cyclase: DEGR_26370.
Step 2: (8S)-3',8-Cyclo-7,8-dihydroguanosine 5'-triphosphate <=> Precursor Z. (8S)-3',8-Cyclo-7,8-dihydroguanosine 5'-triphosphate + H2O <=> Precursor Z + Diphosphate (R11372, EC 4.6.1.17). Catalysed by cyclic pyranopterin monophosphate synthase: moaC (DEGR_30040).
Step 3: Precursor Z <=> Molybdopterin. Precursor Z + 2 Thiocarboxy-[sulfur-carrier protein] <=> Molybdopterin + 2 Sulfur-carrier protein (R09395, EC 2.8.1.12). Catalysed by MoaE-MoaD fusion protein: moaD (DEGR_03950).
Step 4: Molybdopterin <=> Adenylated molybdopterin. ATP + Molybdopterin <=> Diphosphate + Adenylated molybdopterin (R09726, EC 2.7.7.75). Catalysed by molybdopterin adenylyltransferase: DEGR_17970.
Step 5: Adenylated molybdopterin <=> Molybdoenzyme molybdenum cofactor. Adenylated molybdopterin + Molybdate <=> Molybdoenzyme molybdenum cofactor + AMP + H2O (R09735, EC 2.10.1.1). Catalysed by molybdopterin molybdotransferase: DEGR_23070.

Reaction sequence 28:
Step 1: IMP <=> N6-(1,2-Dicarboxyethyl)-AMP. GTP + IMP + L-Aspartate <=> GDP + Orthophosphate + N6-(1,2-Dicarboxyethyl)-AMP (R01135, EC 6.3.4.4). Catalysed by adenylosuccinate synthase: purA (DEGR_07250).
Step 2: N6-(1,2-Dicarboxyethyl)-AMP <=> AMP. N6-(1,2-Dicarboxyethyl)-AMP <=> Fumarate + AMP (R01083, EC 4.3.2.2). Catalysed by adenylosuccinate lyase: purB.
Step 3: AMP <=> ADP. ATP + AMP <=> 2 ADP (R00127, EC 2.7.4.3). Catalysed by adenylate kinase: adk (DEGR_25280).

Name of this pathway: Metabolic pathways - Deinococcus grandis
KEGG pathway dga01100
